Lipopolysaccharide biosynthesis in Bacteroides uniformis ATCC 8492
Subsystem of Bacteroides uniformis ATCC 8492 (zimmmermann-kogadeeva-group/GEMsembler), a genome-scale metabolic model of Bacteroides uniformis ATCC 8492. It holds 30 reactions and 14 genes.

reaction | equation | compartment | EC | gene rule | PMID
3-deoxy-D-manno-octulosonic-acid 8-phosphate synthease, reversible | D-Arabinose 5-phosphate + H2O + Phosphoenolpyruvate <=> 3-Deoxy-D-manno-octulosonate 8-phosphate + phosphate | cytoplasm | 2.5.1.55 | 411479.1.peg.2613 | -
3-deoxy-manno-octulosonate-8-phosphatase | H2O + 3-Deoxy-D-manno-octulosonate 8-phosphate => 3-Deoxy-D-manno-2-octulosonate + phosphate | cytoplasm | 3.1.3.45 | 411479.1.peg.1407 | -
3-deoxy-manno-octulosonate cytidylyltransferase | CTP + 3-Deoxy-D-manno-2-octulosonate => CMP-3-deoxy-D-manno-octulosonate + Diphosphate | cytoplasm | 2.7.7.38 | 411479.1.peg.2700 | -
3-deoxy-D-manno-octulosonic acid transferase | CMP-3-deoxy-D-manno-octulosonate + KDO-lipid IV(A) <=> CMP + H+ + KDO(2)-lipid IV(A) | cytoplasm | 2.4.99.13 | 411479.1.peg.1072 | -
Endotoxin Synthesis (lauroyl transferase) | Dodecanoyl-ACP (n-C12:0ACP) + KDO(2)-lipid IV(A) => acyl carrier protein + KDO(2)-lipid IV(A) with laurate | cytoplasm | 2.3.1.- | 411479.1.peg.3249 | -
Endotoxin Synthesis (myristoyl transferase) | KDO(2)-lipid IV(A) with laurate + Myristoyl-ACP (n-C14:0ACP) => acyl carrier protein + KDO(2)-lipid (A) | cytoplasm | 2.3.1.- | - | -
heptosyltransferase I (LPS core synthesis) | ADP-L-glycero-D-manno-heptose + KDO(2)-lipid (A) => ADP + H+ + heptosyl-kdo2-lipidA | cytoplasm | 2.4.1.- | - | -
heptosyltransferase II (LPS core synthesis) | ADP-L-glycero-D-manno-heptose + heptosyl-kdo2-lipidA => ADP + H+ + heptosyl-heptosyl-kdo2-lipidA | cytoplasm | 2.4.1.- | 411479.1.peg.1181 | -
LPS heptose kinase I (LPS core synthesis) | ATP + heptosyl-heptosyl-kdo2-lipidA => ADP + H+ + phospho-heptosyl-heptosyl-kdo2-lipidA | cytoplasm | 2.7.1.166 | - | -
heptosyltransferase III (LPS core synthesis) | ADP-L-glycero-D-manno-heptose + phospho-heptosyl-heptosyl-kdo2-lipidA => ADP + H+ + heptosyl-phospho-heptosyl-heptosyl-kdo2-lipidA | cytoplasm | 2.4.1.- | - | -
LPS heptose kinase II (LPS core synthesis) | ATP + heptosyl-phospho-heptosyl-heptosyl-kdo2-lipidA => ADP + H+ + phospho-heptosyl-phospho-heptosyl-heptosyl-kdo2-lipidA | cytoplasm | 2.7.1.167 | - | -
3-deoxy-D-manno-octulosonic acid transferase III (LPS core biosynthesis) | CMP-3-deoxy-D-manno-octulosonate + phospho-heptosyl-phospho-heptosyl-heptosyl-kdo2-lipidA => CMP + H+ + kdo-phospho-heptosyl-phospho-heptosyl-heptosyl-kdo2-lipidA | cytoplasm | 2.4.99.12 | - | -
rhamnosyltransferase I (LPS core biosynthesis) | dTDP-L-rhamnose + kdo-phospho-heptosyl-phospho-heptosyl-heptosyl-kdo2-lipidA => dTDP + H+ + inner core oligosaccharide lipid A (E coli) | cytoplasm | 2.4.1.- | - | -
glucosyltransferase I (LPS core synthesis) | inner core oligosaccharide lipid A (E coli) + UDPglucose => glucosyl-inner core oligosaccharide lipid A + H+ + UDP | cytoplasm | 2.4.1.- | - | -
galactosyltransferase I (LPS core synthesis) | glucosyl-inner core oligosaccharide lipid A + UDPglucose => galactosyl-glucosyl-inner core oligosaccharide lipid A + H+ + UDP | cytoplasm | 2.4.1.- | - | -
glucosyltransferase II (LPS core synthesis) | galactosyl-glucosyl-inner core oligosaccharide lipid A + UDPglucose => glucosyl-galactosyl-glucosyl-inner core oligosaccharide lipid A + H+ + UDP | cytoplasm | 2.4.1.- | - | -
glucosyltransferase III (LPS core synthesis) | glucosyl-galactosyl-glucosyl-inner core oligosaccharide lipid A + UDPglucose => glucosyl-glucosyl-galactosyl-glucosyl-inner core oligosaccharide lipid A + H+ + UDP | cytoplasm | 2.4.1.- | - | -
heptosyltransferase IV (LPS core synthesis) | ADP-L-glycero-D-manno-heptose + glucosyl-glucosyl-galactosyl-glucosyl-inner core oligosaccharide lipid A => ADP + core oligosaccharide lipid A + H+ | cytoplasm | 2.4.1.56 | - | -
3-deoxy-D-manno-octulosonic acid transferase | CMP-3-deoxy-D-manno-octulosonate + 2,3,23-Tetrakis(beta-hydroxymyristoyl)-D-glucosaminyl-1,6-beta-D-glucosamine 1,4-bisphosphate => CMP + H+ + KDO-lipid IV(A) | cytoplasm | 2.4.99.12 | 411479.1.peg.1072 | -
sedoheptulose 7-phosphate isomerase (reversible) | Sedoheptulose 7-phosphate <=> D-Glycero-D-manno-heptose 7-phosphate | cytoplasm | 5.3.1.- | - | -
D-glycero-D-manno-heptose 7-phosphate kinase | ATP + D-Glycero-D-manno-heptose 7-phosphate => ADP + D-Glycero-D-manno-heptose 1,7-bisphosphate + H+ | cytoplasm | 2.7.1.167, 2.7.7.70 | 411479.1.peg.1180 | -
D-glycero-D-manno-heptose 1,7-bisphosphate phosphatase | D-Glycero-D-manno-heptose 1,7-bisphosphate + H2O => D-Glycero-D-manno-heptose 1-phosphate + phosphate | cytoplasm | 3.1.3.82, 3.1.3.83 | 411479.1.peg.1179 | -
D-glycero-D-manno-hepose 1-phosphate adenyltransferase | ATP + D-Glycero-D-manno-heptose 1-phosphate + H+ => ADP-D-glycero-D-manno-heptose + Diphosphate | cytoplasm | 2.7.1.167, 2.7.7.70 | 411479.1.peg.1180 | -
ADP-D-glycero-D-manno-heptose epimerase | ADP-D-glycero-D-manno-heptose => ADP-L-glycero-D-manno-heptose | cytoplasm | 5.1.3.20 | - | -
dTDP-4-dehydrorhamnose reductase, reversible | dTDP-4-dehydro-6-deoxy-L-mannose(2-) + H+ + NADPH <=> dTDP-L-rhamnose + NADP+ | cytoplasm | 1.1.1.133 | 411479.1.peg.1379 or 411479.1.peg.2714 | -
UDP-3-O-acetylglucosamine deacetylase | H2O + UDP-3-O-(3-hydroxytetradecanoyl)-N-acetylglucosamine => acetate + UDP-3-O-(3-hydroxytetradecanoyl)-D-glucosamine | cytoplasm | 3.5.1.108 | - | -
UDP-3-O-(3-hydroxymyristoyl)glucosamine acyltransferase | (R)-3-Hydroxytetradecanoyl-[acyl-carrier protein] + UDP-3-O-(3-hydroxytetradecanoyl)-D-glucosamine => acyl carrier protein + H+ + UDP-2,3-bis(3-hydroxytetradecanoyl)glucosamine | cytoplasm | 2.3.1.191 | 411479.1.peg.85 | -
Lipid A disaccaride synthase | 2,3-Bis(3-hydroxytetradecanoyl)-beta-D-glucosaminyl 1-phosphate + UDP-2,3-bis(3-hydroxytetradecanoyl)glucosamine => H+ + Lipid A Disaccharide + UDP | cytoplasm | 2.4.1.182 | 411479.1.peg.256 | -
Tetraacyldisaccharide 4kinase | ATP + Lipid A Disaccharide => ADP + H+ + 2,3,23-Tetrakis(beta-hydroxymyristoyl)-D-glucosaminyl-1,6-beta-D-glucosamine 1,4-bisphosphate | cytoplasm | 2.7.1.130 | 411479.1.peg.2515 | -
UDP-sugar hydrolase | H2O + UDP-2,3-bis(3-hydroxytetradecanoyl)glucosamine => 2 H+ + 2,3-Bis(3-hydroxytetradecanoyl)-beta-D-glucosaminyl 1-phosphate + UMP | cytoplasm | 3.6.1.45 | 411479.1.peg.601 | -

Genes: 411479.1.peg.1072, 411479.1.peg.3249, 411479.1.peg.1180, 411479.1.peg.1179, 411479.1.peg.1181, 411479.1.peg.2700, 411479.1.peg.1407, 411479.1.peg.2613, 411479.1.peg.256, 411479.1.peg.1379, 411479.1.peg.2714, 411479.1.peg.2515, 411479.1.peg.85, 411479.1.peg.601